iCN718 strain model 470.3356: One carbon pool by folate
Organism: Acinetobacter baumannii strain 470.3356
9 reactions and 7 genes.

1. Methylenetetrahydrofolate dehydrogenase (NADP), EC 1.5.1.5
   5,10-Methylenetetrahydrofolate + NADP+ ⇌ 5,10-Methenyltetrahydrofolate + NADPH  (cytosol)
   Genes: ABAYE0812

2. Methenyltetrahydrofolate cyclohydrolase, EC 1.5.1.15, 3.5.4.9
   H2O + 5,10-Methenyltetrahydrofolate → 10-Formyltetrahydrofolate + H+  (cytosol)
   Genes: ABAYE0812

3. Methenyltetrahydrofolate cyclohydrolase, EC 1.5.1.15, 3.5.4.9
   H2O + 5,10-Methenyltetrahydrofolate ⇌ 10-Formyltetrahydrofolate  (cytosol)
   Genes: ABAYE0812

4. Formyltetrahydrofolate deformylase, EC 3.5.1.10
   10-Formyltetrahydrofolate + H2O → Formate + H+ + 5,6,7,8-Tetrahydrofolate  (cytosol)
   Genes: ABAYE3322

5. Dihydrofolate reductase, EC 1.5.1.3
   7,8-Dihydrofolate + H+ + NADPH ⇌ NADP+ + 5,6,7,8-Tetrahydrofolate  (cytosol)
   Genes: ABAYE3315 or ABAYE3644

6. 5 10 methylenetetrahydrofolatereductase  NADPH, EC 1.5.1.20
   2 H+ + 5,10-Methylenetetrahydrofolate + NADPH → 5-Methyltetrahydrofolate + NADP+  (cytosol)
   Genes: ABAYE1141 or ABAYE1792

7. 5,10-methylenetetrahydrofolate reductase (NADH), EC 1.5.1.20
   2 H+ + 5,10-Methylenetetrahydrofolate + NADH ⇌ 5-Methyltetrahydrofolate + NAD+  (cytosol)
   Genes: ABAYE1141 or ABAYE1792

8. Thymidylate synthase, EC 2.1.1.45
   DUMP C9H11N2O8P + 5,10-Methylenetetrahydrofolate → 7,8-Dihydrofolate + DTMP C10H13N2O8P  (cytosol)
   Genes: ABAYE3314

9. Dihydrofolate reductase (NAD+), EC 1.5.1.3
   7,8-Dihydrofolate + H+ + NADH → NAD+ + 5,6,7,8-Tetrahydrofolate  (cytosol)
   Genes: ABAYE3315 or ABAYE3644

Genes: ABAYE3315, ABAYE3644, ABAYE0812, ABAYE1141, ABAYE1792, ABAYE3314, ABAYE3322